# Phenylalanine, tyrosine and tryptophan biosynthesis - Bacillus cereus NC7401
KEGG pathway bnc00400
Organism: Bacillus cereus NC7401 (Prokaryotes > Bacteria > Bacilli > Bacillus)
Projected from a reference pathway through KEGG orthologs, so not all of it need apply to this organism.
Class: Metabolism > Amino acid metabolism

## Shikimate pathway, phosphoenolpyruvate + erythrose-4P => chorismate (module M00022, complete in this genome)
(1) Phosphoenolpyruvate + D-Erythrose 4-phosphate => 2-Dehydro-3-deoxy-D-arabino-heptonate 7-phosphate. Phosphoenolpyruvate + D-Erythrose 4-phosphate + H2O <=> 2-Dehydro-3-deoxy-D-arabino-heptonate 7-phosphate + Orthophosphate (R01826, EC 2.5.1.54). Catalysed by 3-deoxy-7-phosphoheptulonate synthase / chorismate mutase: BCN_2811.
(2) 2-Dehydro-3-deoxy-D-arabino-heptonate 7-phosphate => 3-Dehydroquinate. 2-Dehydro-3-deoxy-D-arabino-heptonate 7-phosphate <=> 3-Dehydroquinate + Orthophosphate (R03083, EC 4.2.3.4). Catalysed by 3-dehydroquinate synthase: BCN_1497.
(3) 3-Dehydroquinate <=> 3-Dehydroshikimate. 3-Dehydroquinate <=> 3-Dehydroshikimate + H2O (R03084, EC 4.2.1.10). Catalysed by 3-dehydroquinate dehydratase II: BCN_4113.
(4) 3-Dehydroshikimate <=> Shikimate. Shikimate + NADP+ <=> 3-Dehydroshikimate + NADPH + H+ (R02413, EC 1.1.1.25). Catalysed by shikimate dehydrogenase: BCN_4247.
(5) Shikimate => Shikimate 3-phosphate. ATP + Shikimate <=> ADP + Shikimate 3-phosphate (R02412, EC 2.7.1.71). Catalysed by shikimate kinase: BCN_4147.
(6) Shikimate 3-phosphate <=> 5-O-(1-Carboxyvinyl)-3-phosphoshikimate. Phosphoenolpyruvate + Shikimate 3-phosphate <=> Orthophosphate + 5-O-(1-Carboxyvinyl)-3-phosphoshikimate (R03460, EC 2.5.1.19). Catalysed by 3-phosphoshikimate 1-carboxyvinyltransferase: BCN_2807.
(7) 5-O-(1-Carboxyvinyl)-3-phosphoshikimate => Chorismate. 5-O-(1-Carboxyvinyl)-3-phosphoshikimate <=> Chorismate + Orthophosphate (R01714, EC 4.2.3.5). Catalysed by chorismate synthase: BCN_1496, BCN_2810.

## Tryptophan biosynthesis, chorismate => tryptophan (module M00023, complete in this genome)
(1) Chorismate => Anthranilate. Chorismate + Ammonia <=> Anthranilate + Pyruvate + H2O (R00985, EC 4.1.3.27). Catalysed by anthranilate synthase component I: BCN_1214; anthranilate synthase component II: BCN_1215. Alternatively: Chorismate + L-Glutamine <=> Anthranilate + Pyruvate + L-Glutamate (R00986, EC 4.1.3.27). Catalysed by anthranilate synthase component I: BCN_1214; anthranilate synthase component II: BCN_1215.
(2) Anthranilate <=> N-(5-Phospho-D-ribosyl)anthranilate. N-(5-Phospho-D-ribosyl)anthranilate + Diphosphate <=> Anthranilate + 5-Phospho-alpha-D-ribose 1-diphosphate (R01073, EC 2.4.2.18). Catalysed by anthranilate phosphoribosyltransferase: BCN_1216.
(3) N-(5-Phospho-D-ribosyl)anthranilate <=> 1-(2-Carboxyphenylamino)-1-deoxy-D-ribulose 5-phosphate (R03509, EC 5.3.1.24). Catalysed by phosphoribosylanthranilate isomerase: BCN_1218.
(4) 1-(2-Carboxyphenylamino)-1-deoxy-D-ribulose 5-phosphate <=> Indoleglycerol phosphate. 1-(2-Carboxyphenylamino)-1-deoxy-D-ribulose 5-phosphate <=> Indoleglycerol phosphate + CO2 + H2O (R03508, EC 4.1.1.48). Catalysed by indole-3-glycerol phosphate synthase: BCN_1217.
(5) Indoleglycerol phosphate <=> L-Tryptophan. L-Serine + Indoleglycerol phosphate <=> L-Tryptophan + D-Glyceraldehyde 3-phosphate + H2O (R02722, EC 4.2.1.20). Catalysed by tryptophan synthase alpha chain: BCN_1220; tryptophan synthase beta chain: BCN_1219.

## Further reactions
* Chorismate <=> Prephenate (R01715, EC 5.4.99.5). Catalysed by 3-deoxy-7-phosphoheptulonate synthase / chorismate mutase: BCN_2811.
* Prephenate => Phenylpyruvate. Prephenate <=> Phenylpyruvate + H2O + CO2 (R01373, EC 4.2.1.51). Catalysed by prephenate dehydratase: BCN_4343.
* Phenylpyruvate <=> L-Phenylalanine. L-Phenylalanine + 2-Oxoglutarate <=> Phenylpyruvate + L-Glutamate (R00694, EC 2.6.1.1, 2.6.1.9). Catalysed by aspartate aminotransferase: BCN_1529; histidinol-phosphate aminotransferase: BCN_1498, BCN_2809.
* Prephenate <=> 3-(4-Hydroxyphenyl)pyruvate. Prephenate + NAD+ <=> 3-(4-Hydroxyphenyl)pyruvate + CO2 + NADH + H+ (R01728, EC 1.3.1.12). Catalysed by prephenate dehydrogenase: BCN_2808.
* 3-(4-Hydroxyphenyl)pyruvate <=> L-Tyrosine. L-Tyrosine + 2-Oxoglutarate <=> 3-(4-Hydroxyphenyl)pyruvate + L-Glutamate (R00734, EC 2.6.1.1, 2.6.1.9). Catalysed by aspartate aminotransferase: BCN_1529; histidinol-phosphate aminotransferase: BCN_1498, BCN_2809.
* L-Arogenate => L-Phenylalanine. L-Arogenate <=> L-Phenylalanine + H2O + CO2 (R00691, EC 4.2.1.51). Catalysed by prephenate dehydratase: BCN_4343.
* Indoleglycerol phosphate <=> Indole. Indoleglycerol phosphate <=> Indole + D-Glyceraldehyde 3-phosphate (R02340, EC 4.2.1.20). Catalysed by tryptophan synthase alpha chain: BCN_1220; tryptophan synthase beta chain: BCN_1219.
* Indole => L-Tryptophan. L-Serine + Indole <=> L-Tryptophan + H2O (R00674, EC 4.2.1.20). Catalysed by tryptophan synthase alpha chain: BCN_1220; tryptophan synthase beta chain: BCN_1219.
* L-Phenylalanine => L-Tyrosine. Tetrahydrobiopterin + L-Phenylalanine + Oxygen <=> Dihydrobiopterin + L-Tyrosine + H2O (R01795, EC 1.14.16.1). Catalysed by phenylalanine-4-hydroxylase: BCN_4268.

## Modules complete in this genome
* Shikimate pathway, phosphoenolpyruvate + erythrose-4P => chorismate (M00022)
* Tryptophan biosynthesis, chorismate => tryptophan (M00023)
